Aminoacyl-tRNA biosynthesis in Homo sapiens
Subsystem of model_modified (SysBioChalmers/EnzymeConstrained_humanModels), a genome-scale metabolic model of Homo sapiens. It holds 20 reactions and 27 genes.

- ATP + tRNA(tyr) + tyrosine → AMP + L-tyrosyl-tRNA(tyr) + PPi in the cytosol. HMR_5130 (EC 6.1.1.1), encoded by YARS1.
- alanine + ATP + tRNA(ala) → AMP + L-alanyl-tRNA(ala) + PPi in the cytosol. HMR_5131 (EC 6.1.1.7), encoded by AARS1.
- arginine + ATP + tRNA(arg) → AMP + L-arginyl-tRNA(arg) + PPi in the cytosol. HMR_5132 (EC 6.1.1.19), encoded by RARS1.
- asparagine + ATP + tRNA(asn) → AMP + L-asparaginyl-tRNA(asn) + PPi in the cytosol. HMR_5133 (EC 6.1.1.22), encoded by NARS1.
- aspartate + ATP + tRNA(asp) → AMP + L-aspartyl-tRNA(asp) + PPi in the cytosol. HMR_5134 (EC 6.1.1.12), encoded by DARS1.
- ATP + cysteine + tRNA(cys) → AMP + L-cysteinyl-tRNA(cys) + PPi in the cytosol. HMR_5135 (EC 6.1.1.16), encoded by CARS1 or ENSG00000278191.
- ATP + glutamine + tRNA(gln) → AMP + L-glutaminyl-tRNA(gln) + PPi in the cytosol. HMR_5136 (EC 6.1.1.18), encoded by QARS1.
- ATP + glutamate + tRNA(glu) → AMP + L-glutamyl-tRNA(glu) + PPi in the cytosol. HMR_5137 (EC 6.1.1.17), encoded by EPRS1.
- ATP + glycine + tRNA(gly) → AMP + glycyl-tRNA(gly) + PPi in the cytosol. HMR_5138 (EC 6.1.1.14), encoded by GARS1.
- ATP + histidine + tRNA(his) → AMP + L-histidyl-tRNA(his) + PPi in the cytosol. HMR_5139 (EC 6.1.1.21), encoded by HARS1.
- ATP + isoleucine + tRNA(ile) → AMP + L-isoleucyl-tRNA(ile) + PPi in the cytosol. HMR_5140 (EC 6.1.1.5), encoded by IARS1.
- ATP + leucine + tRNA(leu) → AMP + L-leucyl-tRNA(leu) + PPi in the cytosol. HMR_5141 (EC 6.1.1.4), encoded by LARS1.
- ATP + lysine + tRNA(lys) → AMP + L-lysyl-tRNA(lys) + PPi in the cytosol. HMR_5142 (EC 6.1.1.6), encoded by KARS1.
- ATP + methionine + tRNA(met) → AMP + L-methionyl-tRNA(met) + PPi in the cytosol. HMR_5143 (EC 6.1.1.10), encoded by MARS1.
- ATP + phenylalanine + tRNA(phe) → AMP + L-phenylalanyl-tRNA(phe) + PPi in the cytosol. HMR_5145 (EC 6.1.1.20), encoded by FARSB and FARSA.
- ATP + proline + tRNA(pro) → AMP + L-prolyl-tRNA(pro) + PPi in the cytosol. HMR_5146 (EC 6.1.1.15), encoded by EPRS1.
- ATP + serine + tRNA(ser) → AMP + L-seryl-tRNA(ser) + PPi in the cytosol. HMR_5147 (EC 6.1.1.11), encoded by SARS1.
- ATP + threonine + tRNA(thr) → AMP + L-threonyl-tRNA(thr) + PPi in the cytosol. HMR_5148 (EC 6.1.1.3), encoded by TARS1.
- ATP + tRNA(trp) + tryptophan → AMP + L-tryptophanyl-tRNA(trp) + PPi in the cytosol. HMR_5149 (EC 6.1.1.2), encoded by WARS1.
- ATP + tRNA(val) + valine → AMP + L-valyl-tRNA(val) + PPi in the cytosol. HMR_5150 (EC 6.1.1.9), encoded by ENSG00000096171 or VARS1 or ENSG00000224264 or ENSG00000226589 or ENSG00000227686 or ENSG00000231116 or ENSG00000231945.